Transport in an organism or community that the file does not name (part 100 of 103)
Subsystem of pcSecKmarx (edkerk/pcSecYeastSpecies), a genome-scale metabolic model of an organism or community that the file does not name. It holds 21455 reactions and 269 genes.
The model file names no subsystems; reactions are grouped by the subsystem or pathway that their identifiers have in BiGG, VMH, KEGG or MetaCyc, so a group may be only a fragment of its pathway.

reaction | equation | compartment | EC | gene rule | PMID
r_1452_15_fwd_complex_formation | KLMA_30093_folding [cell envelope] → r 1452 15 fwd complex [cytoplasm] | several | - | - | -
r_1452_15_rvs_complex_formation | KLMA_30093_folding [cell envelope] → r 1452 15 rvs complex [cytoplasm] | several | - | - | -
r_1452_16_fwd_complex_formation | KLMA_20795_folding [cell envelope] → r 1452 16 fwd complex [cytoplasm] | several | - | - | -
r_1452_16_rvs_complex_formation | KLMA_20795_folding [cell envelope] → r 1452 16 rvs complex [cytoplasm] | several | - | - | -
r_1452_20_fwd_complex_formation | KLMA_50433_folding [cell envelope] → r 1452 20 fwd complex [cytoplasm] | several | - | - | -
r_1452_20_rvs_complex_formation | KLMA_50433_folding [cell envelope] → r 1452 20 rvs complex [cytoplasm] | several | - | - | -
r_1452_4_fwd_complex_formation | KLMA_60531_folding [cell envelope] → r 1452 4 fwd complex [cytoplasm] | several | - | - | -
r_1452_4_rvs_complex_formation | KLMA_60531_folding [cell envelope] → r 1452 4 rvs complex [cytoplasm] | several | - | - | -
r_1455_11_fwd_complex_formation | KLMA_30093_folding [cell envelope] → r 1455 11 fwd complex [cytoplasm] | several | - | - | -
r_1455_11_rvs_complex_formation | KLMA_30093_folding [cell envelope] → r 1455 11 rvs complex [cytoplasm] | several | - | - | -
r_1455_12_fwd_complex_formation | KLMA_20795_folding [cell envelope] → r 1455 12 fwd complex [cytoplasm] | several | - | - | -
r_1455_12_rvs_complex_formation | KLMA_20795_folding [cell envelope] → r 1455 12 rvs complex [cytoplasm] | several | - | - | -
r_1455_16_fwd_complex_formation | KLMA_50433_folding [cell envelope] → r 1455 16 fwd complex [cytoplasm] | several | - | - | -
r_1455_16_rvs_complex_formation | KLMA_50433_folding [cell envelope] → r 1455 16 rvs complex [cytoplasm] | several | - | - | -
r_1457_11_fwd_complex_formation | KLMA_30093_folding [cell envelope] → r 1457 11 fwd complex [cytoplasm] | several | - | - | -
r_1457_11_rvs_complex_formation | KLMA_30093_folding [cell envelope] → r 1457 11 rvs complex [cytoplasm] | several | - | - | -
r_1457_12_fwd_complex_formation | KLMA_20795_folding [cell envelope] → r 1457 12 fwd complex [cytoplasm] | several | - | - | -
r_1457_12_rvs_complex_formation | KLMA_20795_folding [cell envelope] → r 1457 12 rvs complex [cytoplasm] | several | - | - | -
r_1457_13_fwd_complex_formation | KLMA_20485_folding [cell envelope] → r 1457 13 fwd complex [cytoplasm] | several | - | - | -
r_1457_13_rvs_complex_formation | KLMA_20485_folding [cell envelope] → r 1457 13 rvs complex [cytoplasm] | several | - | - | -
r_1457_1_fwd_complex_formation | KLMA_70354_folding [cell envelope] → r 1457 1 fwd complex [cytoplasm] | several | - | - | -
r_1457_1_rvs_complex_formation | KLMA_70354_folding [cell envelope] → r 1457 1 rvs complex [cytoplasm] | several | - | - | -
r_1460_18_fwd_complex_formation | KLMA_30093_folding [cell envelope] → r 1460 18 fwd complex [cytoplasm] | several | - | - | -
r_1460_18_rvs_complex_formation | KLMA_30093_folding [cell envelope] → r 1460 18 rvs complex [cytoplasm] | several | - | - | -
r_1460_19_fwd_complex_formation | KLMA_20795_folding [cell envelope] → r 1460 19 fwd complex [cytoplasm] | several | - | - | -
r_1460_19_rvs_complex_formation | KLMA_20795_folding [cell envelope] → r 1460 19 rvs complex [cytoplasm] | several | - | - | -
r_1460_1_fwd_complex_formation | KLMA_70354_folding [cell envelope] → r 1460 1 fwd complex [cytoplasm] | several | - | - | -
r_1460_1_rvs_complex_formation | KLMA_70354_folding [cell envelope] → r 1460 1 rvs complex [cytoplasm] | several | - | - | -
r_1460_20_fwd_complex_formation | KLMA_20485_folding [cell envelope] → r 1460 20 fwd complex [cytoplasm] | several | - | - | -
r_1460_20_rvs_complex_formation | KLMA_20485_folding [cell envelope] → r 1460 20 rvs complex [cytoplasm] | several | - | - | -
r_1460_24_fwd_complex_formation | KLMA_50433_folding [cell envelope] → r 1460 24 fwd complex [cytoplasm] | several | - | - | -
r_1460_24_rvs_complex_formation | KLMA_50433_folding [cell envelope] → r 1460 24 rvs complex [cytoplasm] | several | - | - | -
r_1463_9_rvs_complex_formation | KLMA_50232_folding [cell envelope] → r 1463 9 rvs complex [cytoplasm] | several | - | - | -
r_1464_15_fwd_complex_formation | KLMA_60041_folding [cell envelope] → r 1464 15 fwd complex [cytoplasm] | several | - | - | -
r_1464_15_rvs_complex_formation | KLMA_60041_folding [cell envelope] → r 1464 15 rvs complex [cytoplasm] | several | - | - | -
r_1464_18_fwd_complex_formation | KLMA_30093_folding [cell envelope] → r 1464 18 fwd complex [cytoplasm] | several | - | - | -
r_1464_18_rvs_complex_formation | KLMA_30093_folding [cell envelope] → r 1464 18 rvs complex [cytoplasm] | several | - | - | -
r_1464_19_fwd_complex_formation | KLMA_20795_folding [cell envelope] → r 1464 19 fwd complex [cytoplasm] | several | - | - | -
r_1464_19_rvs_complex_formation | KLMA_20795_folding [cell envelope] → r 1464 19 rvs complex [cytoplasm] | several | - | - | -
r_1464_1_fwd_complex_formation | KLMA_70354_folding [cell envelope] → r 1464 1 fwd complex [cytoplasm] | several | - | - | -
r_1464_1_rvs_complex_formation | KLMA_70354_folding [cell envelope] → r 1464 1 rvs complex [cytoplasm] | several | - | - | -
r_1464_20_fwd_complex_formation | KLMA_20485_folding [cell envelope] → r 1464 20 fwd complex [cytoplasm] | several | - | - | -
r_1464_20_rvs_complex_formation | KLMA_20485_folding [cell envelope] → r 1464 20 rvs complex [cytoplasm] | several | - | - | -
r_1464_23_fwd_complex_formation | KLMA_50232_folding [cell envelope] → r 1464 23 fwd complex [cytoplasm] | several | - | - | -
r_1464_23_rvs_complex_formation | KLMA_50232_folding [cell envelope] → r 1464 23 rvs complex [cytoplasm] | several | - | - | -
r_1464_24_fwd_complex_formation | KLMA_10532_folding [cell envelope] → r 1464 24 fwd complex [cytoplasm] | several | - | - | -
r_1464_24_rvs_complex_formation | KLMA_10532_folding [cell envelope] → r 1464 24 rvs complex [cytoplasm] | several | - | - | -
r_1464_25_fwd_complex_formation | KLMA_50433_folding [cell envelope] → r 1464 25 fwd complex [cytoplasm] | several | - | - | -
r_1464_25_rvs_complex_formation | KLMA_50433_folding [cell envelope] → r 1464 25 rvs complex [cytoplasm] | several | - | - | -
r_1464_3_fwd_complex_formation | KLMA_40123_folding [cell envelope] → r 1464 3 fwd complex [cytoplasm] | several | - | - | -
r_1464_3_rvs_complex_formation | KLMA_40123_folding [cell envelope] → r 1464 3 rvs complex [cytoplasm] | several | - | - | -
r_1464_6_fwd_complex_formation | KLMA_10394_folding [cell envelope] → r 1464 6 fwd complex [cytoplasm] | several | - | - | -
r_1464_6_rvs_complex_formation | KLMA_10394_folding [cell envelope] → r 1464 6 rvs complex [cytoplasm] | several | - | - | -
r_1464_7_fwd_complex_formation | KLMA_10071_folding [cell envelope] → r 1464 7 fwd complex [cytoplasm] | several | - | - | -
r_1464_7_rvs_complex_formation | KLMA_10071_folding [cell envelope] → r 1464 7 rvs complex [cytoplasm] | several | - | - | -
r_1464_8_fwd_complex_formation | KLMA_80054_folding [cell envelope] → r 1464 8 fwd complex [cytoplasm] | several | - | - | -
r_1464_8_rvs_complex_formation | KLMA_80054_folding [cell envelope] → r 1464 8 rvs complex [cytoplasm] | several | - | - | -
r_1465_15_fwd_complex_formation | KLMA_30073_folding [cell envelope] → r 1465 15 fwd complex [cytoplasm] | several | - | - | -
r_1465_15_rvs_complex_formation | KLMA_30073_folding [cell envelope] → r 1465 15 rvs complex [cytoplasm] | several | - | - | -
r_1465_17_fwd_complex_formation | KLMA_50232_folding [cell envelope] → r 1465 17 fwd complex [cytoplasm] | several | - | - | -
r_1465_17_rvs_complex_formation | KLMA_50232_folding [cell envelope] → r 1465 17 rvs complex [cytoplasm] | several | - | - | -
r_1465_18_fwd_complex_formation | KLMA_10532_folding [cell envelope] → r 1465 18 fwd complex [cytoplasm] | several | - | - | -
r_1465_18_rvs_complex_formation | KLMA_10532_folding [cell envelope] → r 1465 18 rvs complex [cytoplasm] | several | - | - | -
r_1465_2_fwd_complex_formation | KLMA_40123_folding [cell envelope] → r 1465 2 fwd complex [cytoplasm] | several | - | - | -
r_1465_2_rvs_complex_formation | KLMA_40123_folding [cell envelope] → r 1465 2 rvs complex [cytoplasm] | several | - | - | -
r_1465_5_fwd_complex_formation | KLMA_10394_folding [cell envelope] → r 1465 5 fwd complex [cytoplasm] | several | - | - | -
r_1465_5_rvs_complex_formation | KLMA_10394_folding [cell envelope] → r 1465 5 rvs complex [cytoplasm] | several | - | - | -
r_1465_6_fwd_complex_formation | KLMA_10071_folding [cell envelope] → r 1465 6 fwd complex [cytoplasm] | several | - | - | -
r_1465_6_rvs_complex_formation | KLMA_10071_folding [cell envelope] → r 1465 6 rvs complex [cytoplasm] | several | - | - | -
r_1465_7_fwd_complex_formation | KLMA_80054_folding [cell envelope] → r 1465 7 fwd complex [cytoplasm] | several | - | - | -
r_1465_7_rvs_complex_formation | KLMA_80054_folding [cell envelope] → r 1465 7 rvs complex [cytoplasm] | several | - | - | -
r_1466_1_fwd_complex_formation | KLMA_70354_folding [cell envelope] → r 1466 1 fwd complex [cytoplasm] | several | - | - | -
r_1466_1_rvs_complex_formation | KLMA_70354_folding [cell envelope] → r 1466 1 rvs complex [cytoplasm] | several | - | - | -
r_1466_2_fwd_complex_formation | KLMA_60531_folding [cell envelope] → r 1466 2 fwd complex [cytoplasm] | several | - | - | -
r_1466_2_rvs_complex_formation | KLMA_60531_folding [cell envelope] → r 1466 2 rvs complex [cytoplasm] | several | - | - | -
r_1466_4_fwd_complex_formation | KLMA_60041_folding [cell envelope] → r 1466 4 fwd complex [cytoplasm] | several | - | - | -
r_1466_4_rvs_complex_formation | KLMA_60041_folding [cell envelope] → r 1466 4 rvs complex [cytoplasm] | several | - | - | -
r_1466_5_fwd_complex_formation | KLMA_30093_folding [cell envelope] → r 1466 5 fwd complex [cytoplasm] | several | - | - | -
r_1466_5_rvs_complex_formation | KLMA_30093_folding [cell envelope] → r 1466 5 rvs complex [cytoplasm] | several | - | - | -
r_1466_6_fwd_complex_formation | KLMA_20795_folding [cell envelope] → r 1466 6 fwd complex [cytoplasm] | several | - | - | -
r_1466_6_rvs_complex_formation | KLMA_20795_folding [cell envelope] → r 1466 6 rvs complex [cytoplasm] | several | - | - | -
r_1466_7_fwd_complex_formation | KLMA_20485_folding [cell envelope] → r 1466 7 fwd complex [cytoplasm] | several | - | - | -
r_1466_7_rvs_complex_formation | KLMA_20485_folding [cell envelope] → r 1466 7 rvs complex [cytoplasm] | several | - | - | -
r_1466_9_fwd_complex_formation | KLMA_50433_folding [cell envelope] → r 1466 9 fwd complex [cytoplasm] | several | - | - | -
r_1466_9_rvs_complex_formation | KLMA_50433_folding [cell envelope] → r 1466 9 rvs complex [cytoplasm] | several | - | - | -
r_1467_11_fwd_complex_formation | KLMA_60041_folding [cell envelope] → r 1467 11 fwd complex [cytoplasm] | several | - | - | -
r_1467_11_rvs_complex_formation | KLMA_60041_folding [cell envelope] → r 1467 11 rvs complex [cytoplasm] | several | - | - | -
r_1467_12_fwd_complex_formation | KLMA_30093_folding [cell envelope] → r 1467 12 fwd complex [cytoplasm] | several | - | - | -
r_1467_12_rvs_complex_formation | KLMA_30093_folding [cell envelope] → r 1467 12 rvs complex [cytoplasm] | several | - | - | -
r_1467_13_fwd_complex_formation | KLMA_20795_folding [cell envelope] → r 1467 13 fwd complex [cytoplasm] | several | - | - | -
r_1467_13_rvs_complex_formation | KLMA_20795_folding [cell envelope] → r 1467 13 rvs complex [cytoplasm] | several | - | - | -
r_1467_14_fwd_complex_formation | KLMA_20485_folding [cell envelope] → r 1467 14 fwd complex [cytoplasm] | several | - | - | -
r_1467_14_rvs_complex_formation | KLMA_20485_folding [cell envelope] → r 1467 14 rvs complex [cytoplasm] | several | - | - | -
r_1467_17_fwd_complex_formation | KLMA_50433_folding [cell envelope] → r 1467 17 fwd complex [cytoplasm] | several | - | - | -
r_1467_17_rvs_complex_formation | KLMA_50433_folding [cell envelope] → r 1467 17 rvs complex [cytoplasm] | several | - | - | -
r_1467_1_fwd_complex_formation | KLMA_70354_folding [cell envelope] → r 1467 1 fwd complex [cytoplasm] | several | - | - | -
r_1467_1_rvs_complex_formation | KLMA_70354_folding [cell envelope] → r 1467 1 rvs complex [cytoplasm] | several | - | - | -
r_1467_4_fwd_complex_formation | KLMA_60531_folding [cell envelope] → r 1467 4 fwd complex [cytoplasm] | several | - | - | -
r_1467_4_rvs_complex_formation | KLMA_60531_folding [cell envelope] → r 1467 4 rvs complex [cytoplasm] | several | - | - | -
r_1468_15_fwd_complex_formation | KLMA_30073_folding [cell envelope] → r 1468 15 fwd complex [cytoplasm] | several | - | - | -
r_1468_15_rvs_complex_formation | KLMA_30073_folding [cell envelope] → r 1468 15 rvs complex [cytoplasm] | several | - | - | -
r_1468_17_fwd_complex_formation | KLMA_50232_folding [cell envelope] → r 1468 17 fwd complex [cytoplasm] | several | - | - | -
r_1468_17_rvs_complex_formation | KLMA_50232_folding [cell envelope] → r 1468 17 rvs complex [cytoplasm] | several | - | - | -
r_1468_18_fwd_complex_formation | KLMA_10532_folding [cell envelope] → r 1468 18 fwd complex [cytoplasm] | several | - | - | -
r_1468_18_rvs_complex_formation | KLMA_10532_folding [cell envelope] → r 1468 18 rvs complex [cytoplasm] | several | - | - | -
r_1468_2_fwd_complex_formation | KLMA_40123_folding [cell envelope] → r 1468 2 fwd complex [cytoplasm] | several | - | - | -
r_1468_2_rvs_complex_formation | KLMA_40123_folding [cell envelope] → r 1468 2 rvs complex [cytoplasm] | several | - | - | -
r_1468_5_fwd_complex_formation | KLMA_10394_folding [cell envelope] → r 1468 5 fwd complex [cytoplasm] | several | - | - | -
r_1468_5_rvs_complex_formation | KLMA_10394_folding [cell envelope] → r 1468 5 rvs complex [cytoplasm] | several | - | - | -
r_1468_6_fwd_complex_formation | KLMA_10071_folding [cell envelope] → r 1468 6 fwd complex [cytoplasm] | several | - | - | -
r_1468_6_rvs_complex_formation | KLMA_10071_folding [cell envelope] → r 1468 6 rvs complex [cytoplasm] | several | - | - | -
r_1468_7_fwd_complex_formation | KLMA_80054_folding [cell envelope] → r 1468 7 fwd complex [cytoplasm] | several | - | - | -
r_1468_7_rvs_complex_formation | KLMA_80054_folding [cell envelope] → r 1468 7 rvs complex [cytoplasm] | several | - | - | -
r_1469_15_fwd_complex_formation | KLMA_30073_folding [cell envelope] → r 1469 15 fwd complex [cytoplasm] | several | - | - | -
r_1469_15_rvs_complex_formation | KLMA_30073_folding [cell envelope] → r 1469 15 rvs complex [cytoplasm] | several | - | - | -
r_1469_17_fwd_complex_formation | KLMA_50232_folding [cell envelope] → r 1469 17 fwd complex [cytoplasm] | several | - | - | -
r_1469_17_rvs_complex_formation | KLMA_50232_folding [cell envelope] → r 1469 17 rvs complex [cytoplasm] | several | - | - | -
r_1469_18_fwd_complex_formation | KLMA_10532_folding [cell envelope] → r 1469 18 fwd complex [cytoplasm] | several | - | - | -
r_1469_18_rvs_complex_formation | KLMA_10532_folding [cell envelope] → r 1469 18 rvs complex [cytoplasm] | several | - | - | -
r_1469_2_fwd_complex_formation | KLMA_40123_folding [cell envelope] → r 1469 2 fwd complex [cytoplasm] | several | - | - | -
r_1469_2_rvs_complex_formation | KLMA_40123_folding [cell envelope] → r 1469 2 rvs complex [cytoplasm] | several | - | - | -
r_1469_3_fwd_complex_formation | KLMA_60074_folding [cell envelope] → r 1469 3 fwd complex [cytoplasm] | several | - | - | -
r_1469_3_rvs_complex_formation | KLMA_60074_folding [cell envelope] → r 1469 3 rvs complex [cytoplasm] | several | - | - | -
r_1469_5_fwd_complex_formation | KLMA_10394_folding [cell envelope] → r 1469 5 fwd complex [cytoplasm] | several | - | - | -
r_1469_5_rvs_complex_formation | KLMA_10394_folding [cell envelope] → r 1469 5 rvs complex [cytoplasm] | several | - | - | -
r_1469_6_fwd_complex_formation | KLMA_10071_folding [cell envelope] → r 1469 6 fwd complex [cytoplasm] | several | - | - | -
r_1469_6_rvs_complex_formation | KLMA_10071_folding [cell envelope] → r 1469 6 rvs complex [cytoplasm] | several | - | - | -
r_1469_7_fwd_complex_formation | KLMA_80054_folding [cell envelope] → r 1469 7 fwd complex [cytoplasm] | several | - | - | -
r_1469_7_rvs_complex_formation | KLMA_80054_folding [cell envelope] → r 1469 7 rvs complex [cytoplasm] | several | - | - | -
r_1470_10_fwd_complex_formation | KLMA_10532_folding [cell envelope] → r 1470 10 fwd complex [cytoplasm] | several | - | - | -
r_1470_10_rvs_complex_formation | KLMA_10532_folding [cell envelope] → r 1470 10 rvs complex [cytoplasm] | several | - | - | -
r_1470_1_fwd_complex_formation | KLMA_40123_folding [cell envelope] → r 1470 1 fwd complex [cytoplasm] | several | - | - | -
r_1470_1_rvs_complex_formation | KLMA_40123_folding [cell envelope] → r 1470 1 rvs complex [cytoplasm] | several | - | - | -
r_1470_2_fwd_complex_formation | KLMA_60074_folding [cell envelope] → r 1470 2 fwd complex [cytoplasm] | several | - | - | -
r_1470_2_rvs_complex_formation | KLMA_60074_folding [cell envelope] → r 1470 2 rvs complex [cytoplasm] | several | - | - | -
r_1470_3_fwd_complex_formation | KLMA_10394_folding [cell envelope] → r 1470 3 fwd complex [cytoplasm] | several | - | - | -
r_1470_3_rvs_complex_formation | KLMA_10394_folding [cell envelope] → r 1470 3 rvs complex [cytoplasm] | several | - | - | -
r_1470_4_fwd_complex_formation | KLMA_10071_folding [cell envelope] → r 1470 4 fwd complex [cytoplasm] | several | - | - | -
r_1470_4_rvs_complex_formation | KLMA_10071_folding [cell envelope] → r 1470 4 rvs complex [cytoplasm] | several | - | - | -
r_1470_5_fwd_complex_formation | KLMA_80054_folding [cell envelope] → r 1470 5 fwd complex [cytoplasm] | several | - | - | -
r_1470_5_rvs_complex_formation | KLMA_80054_folding [cell envelope] → r 1470 5 rvs complex [cytoplasm] | several | - | - | -
r_1470_7_fwd_complex_formation | KLMA_30073_folding [cell envelope] → r 1470 7 fwd complex [cytoplasm] | several | - | - | -
r_1470_7_rvs_complex_formation | KLMA_30073_folding [cell envelope] → r 1470 7 rvs complex [cytoplasm] | several | - | - | -
r_1470_9_fwd_complex_formation | KLMA_50232_folding [cell envelope] → r 1470 9 fwd complex [cytoplasm] | several | - | - | -
r_1470_9_rvs_complex_formation | KLMA_50232_folding [cell envelope] → r 1470 9 rvs complex [cytoplasm] | several | - | - | -
r_1471_16_fwd_complex_formation | KLMA_30073_folding [cell envelope] → r 1471 16 fwd complex [cytoplasm] | several | - | - | -
r_1471_16_rvs_complex_formation | KLMA_30073_folding [cell envelope] → r 1471 16 rvs complex [cytoplasm] | several | - | - | -
r_1472_16_fwd_complex_formation | KLMA_30073_folding [cell envelope] → r 1472 16 fwd complex [cytoplasm] | several | - | - | -
r_1472_16_rvs_complex_formation | KLMA_30073_folding [cell envelope] → r 1472 16 rvs complex [cytoplasm] | several | - | - | -
r_1473_15_fwd_complex_formation | KLMA_30073_folding [cell envelope] → r 1473 15 fwd complex [cytoplasm] | several | - | - | -
r_1473_15_rvs_complex_formation | KLMA_30073_folding [cell envelope] → r 1473 15 rvs complex [cytoplasm] | several | - | - | -
r_1473_18_fwd_complex_formation | KLMA_50232_folding [cell envelope] → r 1473 18 fwd complex [cytoplasm] | several | - | - | -
r_1473_18_rvs_complex_formation | KLMA_50232_folding [cell envelope] → r 1473 18 rvs complex [cytoplasm] | several | - | - | -
r_1473_19_fwd_complex_formation | KLMA_10532_folding [cell envelope] → r 1473 19 fwd complex [cytoplasm] | several | - | - | -
r_1473_19_rvs_complex_formation | KLMA_10532_folding [cell envelope] → r 1473 19 rvs complex [cytoplasm] | several | - | - | -
r_1473_2_fwd_complex_formation | KLMA_40123_folding [cell envelope] → r 1473 2 fwd complex [cytoplasm] | several | - | - | -
r_1473_2_rvs_complex_formation | KLMA_40123_folding [cell envelope] → r 1473 2 rvs complex [cytoplasm] | several | - | - | -
r_1473_3_fwd_complex_formation | KLMA_60074_folding [cell envelope] → r 1473 3 fwd complex [cytoplasm] | several | - | - | -
r_1473_3_rvs_complex_formation | KLMA_60074_folding [cell envelope] → r 1473 3 rvs complex [cytoplasm] | several | - | - | -
r_1473_5_fwd_complex_formation | KLMA_10394_folding [cell envelope] → r 1473 5 fwd complex [cytoplasm] | several | - | - | -
r_1473_5_rvs_complex_formation | KLMA_10394_folding [cell envelope] → r 1473 5 rvs complex [cytoplasm] | several | - | - | -
r_1473_6_fwd_complex_formation | KLMA_10071_folding [cell envelope] → r 1473 6 fwd complex [cytoplasm] | several | - | - | -
r_1473_6_rvs_complex_formation | KLMA_10071_folding [cell envelope] → r 1473 6 rvs complex [cytoplasm] | several | - | - | -
r_1473_7_fwd_complex_formation | KLMA_80054_folding [cell envelope] → r 1473 7 fwd complex [cytoplasm] | several | - | - | -
r_1473_7_rvs_complex_formation | KLMA_80054_folding [cell envelope] → r 1473 7 rvs complex [cytoplasm] | several | - | - | -
r_1474_15_fwd_complex_formation | KLMA_30073_folding [cell envelope] → r 1474 15 fwd complex [cytoplasm] | several | - | - | -
r_1474_15_rvs_complex_formation | KLMA_30073_folding [cell envelope] → r 1474 15 rvs complex [cytoplasm] | several | - | - | -
r_1474_18_fwd_complex_formation | KLMA_50232_folding [cell envelope] → r 1474 18 fwd complex [cytoplasm] | several | - | - | -
r_1474_18_rvs_complex_formation | KLMA_50232_folding [cell envelope] → r 1474 18 rvs complex [cytoplasm] | several | - | - | -
r_1474_19_fwd_complex_formation | KLMA_10532_folding [cell envelope] → r 1474 19 fwd complex [cytoplasm] | several | - | - | -
r_1474_19_rvs_complex_formation | KLMA_10532_folding [cell envelope] → r 1474 19 rvs complex [cytoplasm] | several | - | - | -
r_1474_2_fwd_complex_formation | KLMA_40123_folding [cell envelope] → r 1474 2 fwd complex [cytoplasm] | several | - | - | -
r_1474_2_rvs_complex_formation | KLMA_40123_folding [cell envelope] → r 1474 2 rvs complex [cytoplasm] | several | - | - | -
r_1474_3_fwd_complex_formation | KLMA_60074_folding [cell envelope] → r 1474 3 fwd complex [cytoplasm] | several | - | - | -
r_1474_3_rvs_complex_formation | KLMA_60074_folding [cell envelope] → r 1474 3 rvs complex [cytoplasm] | several | - | - | -
r_1474_5_fwd_complex_formation | KLMA_10394_folding [cell envelope] → r 1474 5 fwd complex [cytoplasm] | several | - | - | -
r_1474_5_rvs_complex_formation | KLMA_10394_folding [cell envelope] → r 1474 5 rvs complex [cytoplasm] | several | - | - | -
r_1474_6_fwd_complex_formation | KLMA_10071_folding [cell envelope] → r 1474 6 fwd complex [cytoplasm] | several | - | - | -
r_1474_6_rvs_complex_formation | KLMA_10071_folding [cell envelope] → r 1474 6 rvs complex [cytoplasm] | several | - | - | -
r_1474_7_fwd_complex_formation | KLMA_80054_folding [cell envelope] → r 1474 7 fwd complex [cytoplasm] | several | - | - | -
r_1474_7_rvs_complex_formation | KLMA_80054_folding [cell envelope] → r 1474 7 rvs complex [cytoplasm] | several | - | - | -
r_1475_15_fwd_complex_formation | KLMA_30073_folding [cell envelope] → r 1475 15 fwd complex [cytoplasm] | several | - | - | -
r_1475_15_rvs_complex_formation | KLMA_30073_folding [cell envelope] → r 1475 15 rvs complex [cytoplasm] | several | - | - | -
r_1475_16_fwd_complex_formation | KLMA_50233_folding [cell envelope] → r 1475 16 fwd complex [cytoplasm] | several | - | - | -
r_1475_16_rvs_complex_formation | KLMA_50233_folding [cell envelope] → r 1475 16 rvs complex [cytoplasm] | several | - | - | -
r_1475_17_fwd_complex_formation | KLMA_50232_folding [cell envelope] → r 1475 17 fwd complex [cytoplasm] | several | - | - | -
r_1475_17_rvs_complex_formation | KLMA_50232_folding [cell envelope] → r 1475 17 rvs complex [cytoplasm] | several | - | - | -
r_1475_18_fwd_complex_formation | KLMA_10532_folding [cell envelope] → r 1475 18 fwd complex [cytoplasm] | several | - | - | -
r_1475_18_rvs_complex_formation | KLMA_10532_folding [cell envelope] → r 1475 18 rvs complex [cytoplasm] | several | - | - | -
r_1475_1_fwd_complex_formation | KLMA_80174_folding [cell envelope] → r 1475 1 fwd complex [cytoplasm] | several | - | - | -
r_1475_1_rvs_complex_formation | KLMA_80174_folding [cell envelope] → r 1475 1 rvs complex [cytoplasm] | several | - | - | -
r_1475_2_fwd_complex_formation | KLMA_40123_folding [cell envelope] → r 1475 2 fwd complex [cytoplasm] | several | - | - | -
r_1475_2_rvs_complex_formation | KLMA_40123_folding [cell envelope] → r 1475 2 rvs complex [cytoplasm] | several | - | - | -
r_1475_3_fwd_complex_formation | KLMA_60074_folding [cell envelope] → r 1475 3 fwd complex [cytoplasm] | several | - | - | -
r_1475_3_rvs_complex_formation | KLMA_60074_folding [cell envelope] → r 1475 3 rvs complex [cytoplasm] | several | - | - | -
r_1475_4_fwd_complex_formation | KLMA_10789_folding [cell envelope] → r 1475 4 fwd complex [cytoplasm] | several | - | - | -
r_1475_4_rvs_complex_formation | KLMA_10789_folding [cell envelope] → r 1475 4 rvs complex [cytoplasm] | several | - | - | -
r_1475_5_fwd_complex_formation | KLMA_10394_folding [cell envelope] → r 1475 5 fwd complex [cytoplasm] | several | - | - | -
r_1475_5_rvs_complex_formation | KLMA_10394_folding [cell envelope] → r 1475 5 rvs complex [cytoplasm] | several | - | - | -
r_1475_6_fwd_complex_formation | KLMA_10071_folding [cell envelope] → r 1475 6 fwd complex [cytoplasm] | several | - | - | -
r_1475_6_rvs_complex_formation | KLMA_10071_folding [cell envelope] → r 1475 6 rvs complex [cytoplasm] | several | - | - | -
r_1475_7_fwd_complex_formation | KLMA_80054_folding [cell envelope] → r 1475 7 fwd complex [cytoplasm] | several | - | - | -
r_1475_7_rvs_complex_formation | KLMA_80054_folding [cell envelope] → r 1475 7 rvs complex [cytoplasm] | several | - | - | -
r_1477_1_fwd_complex_formation | KLMA_40084_folding [cell envelope] → r 1477 1 fwd complex [cytoplasm] | several | - | - | -
r_1477_1_rvs_complex_formation | KLMA_40084_folding [cell envelope] → r 1477 1 rvs complex [cytoplasm] | several | - | - | -
r_1477_2_fwd_complex_formation | KLMA_50139_folding [cell envelope] → r 1477 2 fwd complex [cytoplasm] | several | - | - | -
r_1477_2_rvs_complex_formation | KLMA_50139_folding [cell envelope] → r 1477 2 rvs complex [cytoplasm] | several | - | - | -
r_1478_19_fwd_complex_formation | KLMA_50233_folding [cell envelope] → r 1478 19 fwd complex [cytoplasm] | several | - | - | -
r_1478_19_rvs_complex_formation | KLMA_50233_folding [cell envelope] → r 1478 19 rvs complex [cytoplasm] | several | - | - | -
r_1478_1_fwd_complex_formation | KLMA_80174_folding [cell envelope] → r 1478 1 fwd complex [cytoplasm] | several | - | - | -
r_1478_1_rvs_complex_formation | KLMA_80174_folding [cell envelope] → r 1478 1 rvs complex [cytoplasm] | several | - | - | -
r_1478_28_fwd_complex_formation | KLMA_40084_folding [cell envelope] → r 1478 28 fwd complex [cytoplasm] | several | - | - | -
r_1478_28_rvs_complex_formation | KLMA_40084_folding [cell envelope] → r 1478 28 rvs complex [cytoplasm] | several | - | - | -
r_1478_29_fwd_complex_formation | KLMA_50139_folding [cell envelope] → r 1478 29 fwd complex [cytoplasm] | several | - | - | -
r_1478_29_rvs_complex_formation | KLMA_50139_folding [cell envelope] → r 1478 29 rvs complex [cytoplasm] | several | - | - | -
r_1478_4_fwd_complex_formation | KLMA_10789_folding [cell envelope] → r 1478 4 fwd complex [cytoplasm] | several | - | - | -
r_1478_4_rvs_complex_formation | KLMA_10789_folding [cell envelope] → r 1478 4 rvs complex [cytoplasm] | several | - | - | -
r_1479_15_fwd_complex_formation | KLMA_50233_folding [cell envelope] → r 1479 15 fwd complex [cytoplasm] | several | - | - | -
r_1479_15_rvs_complex_formation | KLMA_50233_folding [cell envelope] → r 1479 15 rvs complex [cytoplasm] | several | - | - | -
r_1479_19_fwd_complex_formation | KLMA_20151_folding [cell envelope] → r 1479 19 fwd complex [cytoplasm] | several | - | - | -
r_1479_19_rvs_complex_formation | KLMA_20151_folding [cell envelope] → r 1479 19 rvs complex [cytoplasm] | several | - | - | -
r_1479_1_fwd_complex_formation | KLMA_80174_folding [cell envelope] → r 1479 1 fwd complex [cytoplasm] | several | - | - | -
r_1479_1_rvs_complex_formation | KLMA_80174_folding [cell envelope] → r 1479 1 rvs complex [cytoplasm] | several | - | - | -
r_1479_20_fwd_complex_formation | KLMA_40084_folding [cell envelope] → r 1479 20 fwd complex [cytoplasm] | several | - | - | -
r_1479_20_rvs_complex_formation | KLMA_40084_folding [cell envelope] → r 1479 20 rvs complex [cytoplasm] | several | - | - | -
r_1479_21_fwd_complex_formation | KLMA_50139_folding [cell envelope] → r 1479 21 fwd complex [cytoplasm] | several | - | - | -
r_1479_21_rvs_complex_formation | KLMA_50139_folding [cell envelope] → r 1479 21 rvs complex [cytoplasm] | several | - | - | -
r_1479_6_fwd_complex_formation | KLMA_10789_folding [cell envelope] → r 1479 6 fwd complex [cytoplasm] | several | - | - | -
r_1479_6_rvs_complex_formation | KLMA_10789_folding [cell envelope] → r 1479 6 rvs complex [cytoplasm] | several | - | - | -
r_1480_10_fwd_complex_formation | KLMA_80068_folding [cell envelope] → r 1480 10 fwd complex [cytoplasm] | several | - | - | -
r_1480_10_rvs_complex_formation | KLMA_80068_folding [cell envelope] → r 1480 10 rvs complex [cytoplasm] | several | - | - | -
r_1480_1_fwd_complex_formation | KLMA_70354_folding [cell envelope] → r 1480 1 fwd complex [cytoplasm] | several | - | - | -
r_1480_1_rvs_complex_formation | KLMA_70354_folding [cell envelope] → r 1480 1 rvs complex [cytoplasm] | several | - | - | -
r_1480_2_fwd_complex_formation | KLMA_60531_folding [cell envelope] → r 1480 2 fwd complex [cytoplasm] | several | - | - | -
r_1480_2_rvs_complex_formation | KLMA_60531_folding [cell envelope] → r 1480 2 rvs complex [cytoplasm] | several | - | - | -
r_1480_4_fwd_complex_formation | KLMA_60041_folding [cell envelope] → r 1480 4 fwd complex [cytoplasm] | several | - | - | -
r_1480_4_rvs_complex_formation | KLMA_60041_folding [cell envelope] → r 1480 4 rvs complex [cytoplasm] | several | - | - | -
r_1480_5_fwd_complex_formation | KLMA_30093_folding [cell envelope] → r 1480 5 fwd complex [cytoplasm] | several | - | - | -
r_1480_5_rvs_complex_formation | KLMA_30093_folding [cell envelope] → r 1480 5 rvs complex [cytoplasm] | several | - | - | -
r_1480_6_fwd_complex_formation | KLMA_20795_folding [cell envelope] → r 1480 6 fwd complex [cytoplasm] | several | - | - | -
r_1480_6_rvs_complex_formation | KLMA_20795_folding [cell envelope] → r 1480 6 rvs complex [cytoplasm] | several | - | - | -
r_1480_7_fwd_complex_formation | KLMA_20485_folding [cell envelope] → r 1480 7 fwd complex [cytoplasm] | several | - | - | -
r_1480_7_rvs_complex_formation | KLMA_20485_folding [cell envelope] → r 1480 7 rvs complex [cytoplasm] | several | - | - | -
r_1480_8_fwd_complex_formation | KLMA_50433_folding [cell envelope] → r 1480 8 fwd complex [cytoplasm] | several | - | - | -
r_1480_8_rvs_complex_formation | KLMA_50433_folding [cell envelope] → r 1480 8 rvs complex [cytoplasm] | several | - | - | -
r_1481_1_fwd_complex_formation | KLMA_40084_folding [cell envelope] → r 1481 1 fwd complex [cytoplasm] | several | - | - | -
r_1481_1_rvs_complex_formation | KLMA_40084_folding [cell envelope] → r 1481 1 rvs complex [cytoplasm] | several | - | - | -
r_1481_2_fwd_complex_formation | KLMA_50139_folding [cell envelope] → r 1481 2 fwd complex [cytoplasm] | several | - | - | -
r_1481_2_rvs_complex_formation | KLMA_50139_folding [cell envelope] → r 1481 2 rvs complex [cytoplasm] | several | - | - | -
r_1482_1_fwd_complex_formation | KLMA_70354_folding [cell envelope] → r 1482 1 fwd complex [cytoplasm] | several | - | - | -
r_1482_1_rvs_complex_formation | KLMA_70354_folding [cell envelope] → r 1482 1 rvs complex [cytoplasm] | several | - | - | -
r_1482_2_fwd_complex_formation | KLMA_60531_folding [cell envelope] → r 1482 2 fwd complex [cytoplasm] | several | - | - | -
r_1482_2_rvs_complex_formation | KLMA_60531_folding [cell envelope] → r 1482 2 rvs complex [cytoplasm] | several | - | - | -
r_1482_3_fwd_complex_formation | KLMA_60041_folding [cell envelope] → r 1482 3 fwd complex [cytoplasm] | several | - | - | -
r_1482_3_rvs_complex_formation | KLMA_60041_folding [cell envelope] → r 1482 3 rvs complex [cytoplasm] | several | - | - | -
r_1482_4_fwd_complex_formation | KLMA_30093_folding [cell envelope] → r 1482 4 fwd complex [cytoplasm] | several | - | - | -
r_1482_4_rvs_complex_formation | KLMA_30093_folding [cell envelope] → r 1482 4 rvs complex [cytoplasm] | several | - | - | -
r_1482_5_fwd_complex_formation | KLMA_20795_folding [cell envelope] → r 1482 5 fwd complex [cytoplasm] | several | - | - | -
r_1482_5_rvs_complex_formation | KLMA_20795_folding [cell envelope] → r 1482 5 rvs complex [cytoplasm] | several | - | - | -
r_1482_6_fwd_complex_formation | KLMA_20485_folding [cell envelope] → r 1482 6 fwd complex [cytoplasm] | several | - | - | -
r_1482_6_rvs_complex_formation | KLMA_20485_folding [cell envelope] → r 1482 6 rvs complex [cytoplasm] | several | - | - | -
r_1482_7_fwd_complex_formation | KLMA_50433_folding [cell envelope] → r 1482 7 fwd complex [cytoplasm] | several | - | - | -
r_1482_7_rvs_complex_formation | KLMA_50433_folding [cell envelope] → r 1482 7 rvs complex [cytoplasm] | several | - | - | -
r_1482_8_fwd_complex_formation | KLMA_80068_folding [cell envelope] → r 1482 8 fwd complex [cytoplasm] | several | - | - | -
r_1482_8_rvs_complex_formation | KLMA_80068_folding [cell envelope] → r 1482 8 rvs complex [cytoplasm] | several | - | - | -
r_1483_1_fwd_complex_formation | KLMA_70354_folding [cell envelope] → r 1483 1 fwd complex [cytoplasm] | several | - | - | -
r_1483_1_rvs_complex_formation | KLMA_70354_folding [cell envelope] → r 1483 1 rvs complex [cytoplasm] | several | - | - | -
r_1483_2_fwd_complex_formation | KLMA_60531_folding [cell envelope] → r 1483 2 fwd complex [cytoplasm] | several | - | - | -
r_1483_2_rvs_complex_formation | KLMA_60531_folding [cell envelope] → r 1483 2 rvs complex [cytoplasm] | several | - | - | -
r_1483_3_fwd_complex_formation | KLMA_60041_folding [cell envelope] → r 1483 3 fwd complex [cytoplasm] | several | - | - | -
r_1483_3_rvs_complex_formation | KLMA_60041_folding [cell envelope] → r 1483 3 rvs complex [cytoplasm] | several | - | - | -
r_1483_4_fwd_complex_formation | KLMA_30093_folding [cell envelope] → r 1483 4 fwd complex [cytoplasm] | several | - | - | -
r_1483_4_rvs_complex_formation | KLMA_30093_folding [cell envelope] → r 1483 4 rvs complex [cytoplasm] | several | - | - | -
r_1483_5_fwd_complex_formation | KLMA_20795_folding [cell envelope] → r 1483 5 fwd complex [cytoplasm] | several | - | - | -
r_1483_5_rvs_complex_formation | KLMA_20795_folding [cell envelope] → r 1483 5 rvs complex [cytoplasm] | several | - | - | -
r_1483_6_fwd_complex_formation | KLMA_20485_folding [cell envelope] → r 1483 6 fwd complex [cytoplasm] | several | - | - | -
r_1483_6_rvs_complex_formation | KLMA_20485_folding [cell envelope] → r 1483 6 rvs complex [cytoplasm] | several | - | - | -
r_1483_7_fwd_complex_formation | KLMA_50433_folding [cell envelope] → r 1483 7 fwd complex [cytoplasm] | several | - | - | -
r_1483_7_rvs_complex_formation | KLMA_50433_folding [cell envelope] → r 1483 7 rvs complex [cytoplasm] | several | - | - | -
r_1483_8_fwd_complex_formation | KLMA_80068_folding [cell envelope] → r 1483 8 fwd complex [cytoplasm] | several | - | - | -
r_1483_8_rvs_complex_formation | KLMA_80068_folding [cell envelope] → r 1483 8 rvs complex [cytoplasm] | several | - | - | -
r_1484_1_fwd_complex_formation | KLMA_40084_folding [cell envelope] → r 1484 1 fwd complex [cytoplasm] | several | - | - | -
r_1484_1_rvs_complex_formation | KLMA_40084_folding [cell envelope] → r 1484 1 rvs complex [cytoplasm] | several | - | - | -
r_1484_2_fwd_complex_formation | KLMA_50139_folding [cell envelope] → r 1484 2 fwd complex [cytoplasm] | several | - | - | -
r_1484_2_rvs_complex_formation | KLMA_50139_folding [cell envelope] → r 1484 2 rvs complex [cytoplasm] | several | - | - | -
r_1485_1_fwd_complex_formation | KLMA_70354_folding [cell envelope] → r 1485 1 fwd complex [cytoplasm] | several | - | - | -
r_1485_1_rvs_complex_formation | KLMA_70354_folding [cell envelope] → r 1485 1 rvs complex [cytoplasm] | several | - | - | -
r_1485_2_fwd_complex_formation | KLMA_60531_folding [cell envelope] → r 1485 2 fwd complex [cytoplasm] | several | - | - | -
r_1485_2_rvs_complex_formation | KLMA_60531_folding [cell envelope] → r 1485 2 rvs complex [cytoplasm] | several | - | - | -
r_1485_3_fwd_complex_formation | KLMA_30093_folding [cell envelope] → r 1485 3 fwd complex [cytoplasm] | several | - | - | -
r_1485_3_rvs_complex_formation | KLMA_30093_folding [cell envelope] → r 1485 3 rvs complex [cytoplasm] | several | - | - | -
r_1485_4_fwd_complex_formation | KLMA_20795_folding [cell envelope] → r 1485 4 fwd complex [cytoplasm] | several | - | - | -
r_1485_4_rvs_complex_formation | KLMA_20795_folding [cell envelope] → r 1485 4 rvs complex [cytoplasm] | several | - | - | -
r_1485_5_fwd_complex_formation | KLMA_50433_folding [cell envelope] → r 1485 5 fwd complex [cytoplasm] | several | - | - | -
r_1485_5_rvs_complex_formation | KLMA_50433_folding [cell envelope] → r 1485 5 rvs complex [cytoplasm] | several | - | - | -
r_1485_6_fwd_complex_formation | KLMA_80068_folding [cell envelope] → r 1485 6 fwd complex [cytoplasm] | several | - | - | -
r_1485_6_rvs_complex_formation | KLMA_80068_folding [cell envelope] → r 1485 6 rvs complex [cytoplasm] | several | - | - | -
r_1486_1_fwd_complex_formation | KLMA_70354_folding [cell envelope] → r 1486 1 fwd complex [cytoplasm] | several | - | - | -
r_1486_1_rvs_complex_formation | KLMA_70354_folding [cell envelope] → r 1486 1 rvs complex [cytoplasm] | several | - | - | -
r_1486_2_fwd_complex_formation | KLMA_60531_folding [cell envelope] → r 1486 2 fwd complex [cytoplasm] | several | - | - | -
r_1486_2_rvs_complex_formation | KLMA_60531_folding [cell envelope] → r 1486 2 rvs complex [cytoplasm] | several | - | - | -
r_1486_3_fwd_complex_formation | KLMA_30093_folding [cell envelope] → r 1486 3 fwd complex [cytoplasm] | several | - | - | -